# Cardiolipin Biosynthesis CL(10:0/14:0/18:2(9Z,11Z)/25:0) (SMP0177542, PW179234)

Organism: Homo sapiens
Category: Metabolic

## Description
Cardiolipin (CL) is an important component of the inner mitochondrial membrane where it constitutes about 20% of the total lipid composition. It is essential for the optimal function of numerous enzymes that are involved in mitochondrial energy metabolism (Wikipedia). Cardiolipin biosynthesis occurs mainly in the mitochondria, but there also exists an alternative synthesis route for CDP-diacylglycerol that takes place in the endoplasmic reticulum. This second route may supplement this pathway. All membrane-localized enzymes are coloured dark green in the image. First, dihydroxyacetone phosphate (or glycerone phosphate) from glycolysis is used by the cytosolic enzyme glycerol-3-phosphate dehydrogenase [NAD(+)] to synthesize sn-glycerol 3-phosphate. Second, the mitochondrial outer membrane enzyme glycerol-3-phosphate acyltransferase esterifies an acyl-group to the sn-1 position of sn-glycerol 3-phosphate to form 1-acyl-sn-glycerol 3-phosphate (lysophosphatidic acid or LPA). Third, the enzyme 1-acyl-sn-glycerol-3-phosphate acyltransferase converts LPA into phosphatidic acid (PA or 1,2-diacyl-sn-glycerol 3-phosphate) by esterifying an acyl-group to the sn-2 position of the glycerol backbone. PA is then transferred to the inner mitochondrial membrane to continue cardiolipin synthesis. Fourth, magnesium-dependent phosphatidate cytidylyltransferase catalyzes the conversion of PA into CDP-diacylglycerol. Fifth, CDP-diacylglycerol--glycerol-3-phosphate 3-phosphatidyltransferase synthesizes phosphatidylglycerophosphate (PGP). Sixth, phosphatidylglycerophosphatase and protein-tyrosine phosphatase dephosphorylates PGP to form phosphatidylglycerol (PG). Last, cardiolipin synthase catalyzes the synthesis of cardiolipin by transferring a phosphatidyl group from a second CDP-diacylglycerol to PG. It requires a divalent metal cation cofactor.

## References
PMID 16678169, PMID 21173190, PMID 22409430, PMID 18238778, PMID 16460752, PMID 24549054, PMID 7772607, PMID 14702039, PMID 17974005